# Aminoacyl-tRNA biosynthesis - Helicobacter pylori SouthAfrica20
KEGG pathway hpys00970
Organism: Helicobacter pylori SouthAfrica20 (Prokaryotes > Bacteria > Campylobacterota > Helicobacter)
Genes are placed on KEGG's reference pathway by orthology. The organism may not use every step.
Class: Genetic Information Processing > Translation

Reactions:
  L-Tyrosine => L-Tyrosyl-tRNA(Tyr). ATP + L-Tyrosine + tRNA(Tyr) <=> AMP + Diphosphate + L-Tyrosyl-tRNA(Tyr) (R02918, EC 6.1.1.1). Catalysed by tyrosyl-tRNA synthetase: tyrS (HPSA20_0817).
  L-Alanine => L-Alanyl-tRNA. ATP + L-Alanine + tRNA(Ala) <=> AMP + Diphosphate + L-Alanyl-tRNA (R03038, EC 6.1.1.7). Catalysed by alanyl-tRNA synthetase: alaS (HPSA20_1339).
  L-Arginine => L-Arginyl-tRNA(Arg). ATP + L-Arginine + tRNA(Arg) <=> AMP + Diphosphate + L-Arginyl-tRNA(Arg) (R03646, EC 6.1.1.19). Catalysed by arginyl-tRNA synthetase: argS (HPSA20_0353).
  L-Asparaginyl-tRNA(Asn) => L-Aspartyl-tRNA(Asn). L-Asparaginyl-tRNA(Asn) + L-Glutamate + Orthophosphate + ADP <=> L-Aspartyl-tRNA(Asn) + L-Glutamine + ATP + H2O (R04212, EC 6.3.5.6). Catalysed by aspartyl-tRNA(Asn)/glutamyl-tRNA(Gln) amidotransferase subunit A: gatA (HPSA20_0882); aspartyl-tRNA(Asn)/glutamyl-tRNA(Gln) amidotransferase subunit B: gatB (HPSA20_0687); aspartyl-tRNA(Asn)/glutamyl-tRNA(Gln) amidotransferase subunit C: gatC (HPSA20_1037).
  L-Cysteine => L-Cysteinyl-tRNA(Cys). ATP + L-Cysteine + tRNA(Cys) <=> AMP + Diphosphate + L-Cysteinyl-tRNA(Cys) (R03650, EC 6.1.1.16). Catalysed by cysteinyl-tRNA synthetase: cysS (HPSA20_0932).
  L-Glutamate => L-Glutamyl-tRNA(Gln). ATP + L-Glutamate + tRNA(Gln) <=> AMP + Diphosphate + L-Glutamyl-tRNA(Gln) (R03651, EC 6.1.1.24). Catalysed by nondiscriminating glutamyl-tRNA synthetase: HPSA20_0671.
  Glutaminyl-tRNA => L-Glutamyl-tRNA(Gln). Glutaminyl-tRNA + L-Glutamate + Orthophosphate + ADP <=> L-Glutamyl-tRNA(Gln) + L-Glutamine + ATP + H2O (R03905, EC 6.3.5.7). Catalysed by aspartyl-tRNA(Asn)/glutamyl-tRNA(Gln) amidotransferase subunit A: gatA; aspartyl-tRNA(Asn)/glutamyl-tRNA(Gln) amidotransferase subunit B: gatB; aspartyl-tRNA(Asn)/glutamyl-tRNA(Gln) amidotransferase subunit C: gatC.
  Glycine => Glycyl-tRNA(Gly). ATP + Glycine + tRNA(Gly) <=> AMP + Diphosphate + Glycyl-tRNA(Gly) (R03654, EC 6.1.1.14). Catalysed by glycyl-tRNA synthetase alpha chain: glyQ (HPSA20_1021); glycyl-tRNA synthetase beta chain: glyS (HPSA20_1033).
  L-Histidine => L-Histidyl-tRNA(His). ATP + L-Histidine + tRNA(His) <=> AMP + Diphosphate + L-Histidyl-tRNA(His) (R03655, EC 6.1.1.21). Catalysed by histidyl-tRNA synthetase: hisS (HPSA20_1276).
  L-Isoleucine => L-Isoleucyl-tRNA(Ile). ATP + L-Isoleucine + tRNA(Ile) <=> AMP + Diphosphate + L-Isoleucyl-tRNA(Ile) (R03656, EC 6.1.1.5). Catalysed by isoleucyl-tRNA synthetase: ileS (HPSA20_1473).
  L-Leucine => L-Leucyl-tRNA. ATP + L-Leucine + tRNA(Leu) <=> AMP + Diphosphate + L-Leucyl-tRNA (R03657, EC 6.1.1.4). Catalysed by leucyl-tRNA synthetase: leuS (HPSA20_1693).
  L-Lysine => L-Lysyl-tRNA. ATP + L-Lysine + tRNA(Lys) <=> AMP + Diphosphate + L-Lysyl-tRNA (R03658, EC 6.1.1.6). Catalysed by lysyl-tRNA synthetase, class II: lysS (HPSA20_0203).
  L-Methionine => L-Methionyl-tRNA. ATP + L-Methionine + tRNA(Met) <=> AMP + Diphosphate + L-Methionyl-tRNA (R03659, EC 6.1.1.10). Catalysed by methionyl-tRNA synthetase: metG (HPSA20_1065).
  L-Methionyl-tRNA + 10-Formyltetrahydrofolate <=> Tetrahydrofolate + N-Formylmethionyl-tRNA (R03940, EC 2.1.2.9). Catalysed by methionyl-tRNA formyltransferase: fmt (HPSA20_1219).
  L-Phenylalanine => L-Phenylalanyl-tRNA(Phe). ATP + L-Phenylalanine + tRNA(Phe) <=> AMP + Diphosphate + L-Phenylalanyl-tRNA(Phe) (R03660, EC 6.1.1.20). Catalysed by phenylalanyl-tRNA synthetase alpha chain: pheS (HPSA20_1082); phenylalanyl-tRNA synthetase beta chain: pheT (HPSA20_1083).
  L-Proline => L-Prolyl-tRNA(Pro). ATP + L-Proline + tRNA(Pro) <=> AMP + Diphosphate + L-Prolyl-tRNA(Pro) (R03661, EC 6.1.1.15). Catalysed by prolyl-tRNA synthetase: proS (HPSA20_0265).
  L-Serine => L-Seryl-tRNA(Ser). ATP + L-Serine + tRNA(Ser) <=> AMP + Diphosphate + L-Seryl-tRNA(Ser) (R03662, EC 6.1.1.11). Catalysed by seryl-tRNA synthetase: serS (HPSA20_1544).
  L-Threonine => L-Threonyl-tRNA(Thr). ATP + L-Threonine + tRNA(Thr) <=> AMP + Diphosphate + L-Threonyl-tRNA(Thr) (R03663, EC 6.1.1.3). Catalysed by threonyl-tRNA synthetase: thrS (HPSA20_0141).
  L-Tryptophan => L-Tryptophanyl-tRNA(Trp). ATP + L-Tryptophan + tRNA(Trp) <=> AMP + Diphosphate + L-Tryptophanyl-tRNA(Trp) (R03664, EC 6.1.1.2). Catalysed by tryptophanyl-tRNA synthetase: trpS (HPSA20_1356).
  L-Valine => L-Valyl-tRNA(Val). ATP + L-Valine + tRNA(Val) <=> AMP + Diphosphate + L-Valyl-tRNA(Val) (R03665, EC 6.1.1.9). Catalysed by valyl-tRNA synthetase: valS (HPSA20_1234).
  L-Aspartate => L-Aspartyl-tRNA(Asp). tRNA(Asp) + L-Aspartate + ATP <=> L-Aspartyl-tRNA(Asp) + Diphosphate + AMP (R05577, EC 6.1.1.12). Catalysed by aspartyl-tRNA synthetase: aspS (HPSA20_0640).
  L-Glutamate => L-Glutamyl-tRNA(Glu). tRNA(Glu) + L-Glutamate + ATP <=> L-Glutamyl-tRNA(Glu) + Diphosphate + AMP (R05578, EC 6.1.1.17, 6.1.1.24). Catalysed by glutamyl-tRNA synthetase: HPSA20_0506; nondiscriminating glutamyl-tRNA synthetase: HPSA20_0671.
  L-Serine => L-Seryl-tRNA(Sec). ATP + L-Serine + tRNA(Sec) <=> AMP + Diphosphate + L-Seryl-tRNA(Sec) (R08218, EC 6.1.1.11). Catalysed by seryl-tRNA synthetase: serS.
  L-Seryl-tRNA(Sec) => L-Selenocysteinyl-tRNA(Sec). L-Seryl-tRNA(Sec) + Selenophosphoric acid <=> L-Selenocysteinyl-tRNA(Sec) + Orthophosphate (R08219, EC 2.9.1.1). Catalysed by L-seryl-tRNA(Ser) seleniumtransferase: HPSA20_1580.

Other genes on the map:
  HPSA20_0279: tRNA-Ala [K14218]
  HPSA20_1165: tRNA-Ala [K14218]
  HPSA20_0365: tRNA-Arg [K14219]
  HPSA20_0888: tRNA-Arg [K14219]
  HPSA20_1068: tRNA-Arg [K14219]
  HPSA20_1069: tRNA-Arg [K14219]
  HPSA20_0253: tRNA-Asn [K14220]
  HPSA20_0010: tRNA-Asp [K14221]
  HPSA20_1002: tRNA-Cys [K14222]
  HPSA20_0949: tRNA-Gln [K14223]
  HPSA20_0009: tRNA-Glu [K14224]
  HPSA20_0012: tRNA-Glu [K14224]
  HPSA20_0999: tRNA-Gly [K14225]
  HPSA20_1297: tRNA-Gly [K14225]
  HPSA20_1070: tRNA-His [K14226]
  HPSA20_1164: tRNA-Ile [K14227]
  HPSA20_1001: tRNA-Leu [K14228]
  HPSA20_1157: tRNA-Leu [K14228]
  HPSA20_1303: tRNA-Leu [K14228]
  HPSA20_1304: tRNA-Leu [K14228]
  HPSA20_0013: tRNA-Lys [K14229]
  HPSA20_0948: tRNA-Met [K14230]
  HPSA20_1266: tRNA-Met [K14230]
  HPSA20_1599: tRNA-Phe [K14231]
  HPSA20_0486: tRNA-Pro [K14232]
  HPSA20_1071: tRNA-Pro [K14232]
  HPSA20_0105: tRNA-Ser [K14233]
  HPSA20_0426: tRNA-Ser [K14233]
  HPSA20_1003: tRNA-Ser [K14233]
  HPSA20_1296: tRNA-Thr [K14234]
  HPSA20_1299: tRNA-Thr [K14234]
  HPSA20_1293: tRNA-Trp [K14235]
  HPSA20_1298: tRNA-Tyr [K14236]
  HPSA20_0011: tRNA-Val [K14237]
  HPSA20_0085: tRNA-Val [K14237]
